Flagellar assembly - Helicobacter cinaedi CCUG 18818 = ATCC BAA-847
KEGG pathway hcb02040
Organism: Helicobacter cinaedi CCUG 18818 = ATCC BAA-847 (Prokaryotes > Bacteria > Campylobacterota > Helicobacter)
Derived from the reference map by orthology, which does not show that the pathway is active here.
Class: Cellular Processes > Cell motility

## Genes
  fliE (HCBAA847_1189): flagellar hook-basal body protein [K02408]
  fliF (HCBAA847_0328): flagellar MS-ring protein [K02409]
  fliG (HCBAA847_0329): flagellar motor switch protein [K02410]
  fliH (HCBAA847_0330): flagellar assembly protein FliH [K02411]
  fliI (HCBAA847_0439): flagellum-specific ATP synthase [K02412; EC 7.4.2.8]
  HCBAA847_1767: hypothetical protein [K02414]
  fliL (HCBAA847_0530): flagellar basal body-associated protein [K02415]
  fliM (HCBAA847_0047): flagellar motor switch protein [K02416]
  fliY (HCBAA847_0048): flagellar motor switch protein [K02417]
  fliN (HCBAA847_1805): flagellar motor switch protein [K02417]
  fliP (HCBAA847_0157): flagellar biosynthesis protein [K02419]
  fliQ (HCBAA847_1324): flagellar biosynthesis protein [K02420]
  fliR (HCBAA847_0167): flagellar biosynthesis protein [K02421]
  flhA (HCBAA847_1698): flagellar biosynthesis protein [K02400]
  flhB (HCBAA847_0071): flagellar biosynthesis protein [K02401]
  flgA (HCBAA847_0946): flagellar basal body P-ring biosynthesis protein [K02386]
  flgB (HCBAA847_1191): flagellar basal body rod protein [K02387]
  flgC (HCBAA847_1190): flagellar basal body rod protein [K02388]
  flgD (HCBAA847_1768): flagellar basal body rod modification protein [K02389]
  flgE (HCBAA847_0903): flagellar hook protein [K02390]
  flgE (HCBAA847_1769): flagellar hook protein [K02390]
  flgG_1 (HCBAA847_0115): flagellar basal-body rod protein [K02391]
  flgG (HCBAA847_0094): flagellar basal body rod protein [K02392]
  flgH (HCBAA847_2060): flagellar basal body L-ring protein [K02393]
  flgI (HCBAA847_0682): flagellar basal body P-ring protein [K02394]
  HCBAA847_0683: conserved hypothetical protein [K02395]
  flgK (HCBAA847_1979): flagellar hook-associated protein [K02396]
  flgL (HCBAA847_0893): flagellar hook-associated protein [K02397]
  HCBAA847_0147: conserved hypothetical protein [K09860]
  flaA_1 (HCBAA847_0717): flagellin [K02406]
  flaB (HCBAA847_1110): flagellin [K02406]
  fliD (HCBAA847_1913): flagellar capping protein [K02407]
  fliS (HCBAA847_1914): flagellar protein [K02422]
  motA (HCBAA847_1725): flagellar motor protein [K02556]
  motB (HCBAA847_1726): flagellar motor protein [K02557]
  rpoD (HCBAA847_0407): RNA polymerase sigma factor [K03086]
  rpoN (HCBAA847_0099): RNA polymerase factor sigma-54 [K03092]
  fliA (HCBAA847_0046): flagellar biosynthesis sigma factor [K02405]
